YL2 (AGStecher/OMM12-Resource): salidroside biosynthesis
Organism: Bifidobacterium animalis
35 reactions and 4 genes.

1. Ethanol:NAD+ oxidoreductase (rxn00543_c0), EC 1.1.1.1
   NAD + Ethanol <=> H+ + NADH + Acetaldehyde  (cytosol)
   Genes: QQQ90558_1

2. Glycerol:NAD+ oxidoreductase (rxn00763_c0), EC 1.1.1.1
   NAD + Glycerol <=> H+ + NADH + D-Glyceraldehyde  (cytosol)
   Genes: QQQ89607_1 or QQQ90282_1 or QQQ90558_1

3. Retinol:NAD+ oxidoreductase (rxn01530_c0), EC 1.1.1.1
   NAD + Retinol <=> H+ + NADH + Retinal  (cytosol)
   Genes: QQQ90558_1

4. Tryptamine:oxygen oxidoreductase(deaminating)(flavin-containing) (rxn01564_c0), EC 1.4.3.4, 1.4.3.9
   H2O + O2 + Tryptamine => NH3 + H2O2 + Indoleacetaldehyde  (cytosol)
   Genes: QQQ90885_1

5. Propane-1,3-diol:NAD+ 1-oxidoreductase (rxn01710_c0), EC 1.1.1.1
   H+ + NADH + Propanal <=> NAD + Optal  (cytosol)
   Genes: QQQ90558_1

6. Tyramine:oxygen oxidoreductase(deaminating)(flavin-containing) (rxn01715_c0), EC 1.4.3.4, 1.4.3.9
   H2O + O2 + Tyramine => NH3 + H2O2 + 4-Hydroxyphenylacetaldehyde  (cytosol)
   Genes: QQQ90885_1

7. 4-Hydroxyphenylethanol:NAD+ oxidoreductase (rxn02996_c0), EC 1.1.1.1
   NAD + Tyrosol <=> H+ + NADH + 4-Hydroxyphenylacetaldehyde  (cytosol)
   Genes: QQQ90558_1

8. Aminoacetone:oxygen oxidoreductase(deaminating)(flavin-containing) (rxn01833_c0), EC 1.4.3.4, 1.4.3.9
   H2O + O2 + Aminoacetone => NH3 + H2O2 + 2-Oxopropanal  (cytosol)
   Genes: QQQ90885_1

9. 4-[(1R)-2-Amino-1-hydroxyethyl]-1,2-benzenediol:oxygen oxidoreductase(deaminating)(flavin-containing) (rxn01836_c0), EC 1.4.3.4, 1.4.3.9
   H2O + O2 + Arterenol => NH3 + H2O2 + 3,4-Dihydroxymandelaldehyde  (cytosol)
   Genes: QQQ90885_1

10. 3,4-Dihydroxyphenylethyleneglycol:NAD+ oxidoreductase (rxn03333_c0), EC 1.1.1.1
   NAD + 3,4-Dihydroxyphenylethyleneglycol <=> H+ + NADH + 3,4-Dihydroxymandelaldehyde  (cytosol)
   Genes: QQQ90558_1

11. Phenylethylalcohol:NAD+ oxidoreductase (rxn01902_c0), EC 1.1.1.1
   NAD + 2-phenylethanol <=> H+ + NADH + alpha-Tolualdehyde  (cytosol)
   Genes: QQQ90558_1

12. Phenethylamine:oxygen oxidoreductase (deaminating) (rxn01903_c0), EC 1.4.3.4, 1.4.3.9
   H2O + O2 + Phenethylamine => NH3 + H2O2 + alpha-Tolualdehyde  (cytosol)
   Genes: QQQ90885_1

13. 5-Hydroxytryptamine:oxygen oxidoreductase(deaminating)(flavin-containing) (rxn02081_c0), EC 1.4.3.4, 1.4.3.9
   H2O + O2 + Serotonin => NH3 + H2O2 + 5-Hydroxyindoleacetaldehyde  (cytosol)
   Genes: QQQ90885_1

14. 4-[(1R)-1-Hydroxy-2-(methylamino)ethyl]-1,2-benzenediol:oxygen oxidoreductase(deaminating)(flavin-containing) (rxn02087_c0), EC 1.4.3.4, 1.4.3.9
   H2O + O2 + L-Adrenaline => H2O2 + Methanamine + 3,4-Dihydroxymandelaldehyde  (cytosol)
   Genes: QQQ90885_1

15. N-Acetylputrescine:oxygen oxidoreductase(deaminating)(flavin-containing) (rxn02826_c0), EC 1.4.3.4, 1.4.3.9
   H2O + O2 + N-Acetylputrescine => NH3 + H2O2 + N4-Acetylaminobutanal  (cytosol)
   Genes: QQQ90885_1

16. 4-(2-Aminoethyl)-1,2-benzenediol:oxygen oxidoreductase(deaminating)(flavin-containing) (rxn02993_c0), EC 1.4.3.4, 1.4.3.9
   H2O + O2 + Dopamine => NH3 + H2O2 + Protocatechuatealdehyde  (cytosol)
   Genes: QQQ90885_1

17. N-Methylhistamine:oxygen oxidoreductase (deaminating) (copper-containing) (rxn03195_c0), EC 1.4.3.4, 1.4.3.9
   H2O + O2 + 3-Methylhistamine => NH3 + H2O2 + Methylimidazoleacetaldehyde  (cytosol)
   Genes: QQQ90885_1

18. rxn03282 (rxn03282_c0), EC 1.1.1.1
   NAD + 5beta-Cholestane-3alpha,7alpha,26-triol <=> H+ + NADH + 3alpha,7alpha-Dihydroxy-5beta-cholestan-26-al  (cytosol)
   Genes: QQQ90558_1

19. 3-Methoxytyramine:oxygen oxidoreductase (deaminating) (copper-containing) (rxn03342_c0), EC 1.4.3.4, 1.4.3.9
   H2O + O2 + 3-Methoxytyramine => NH3 + H2O2 + 3-Methoxy-4-hydroxyphenylacetaldehyde  (cytosol)
   Genes: QQQ90885_1

20. L-Normetanephrine:oxygen oxidoreductase (deaminating) (copper-containing) (rxn03345_c0), EC 1.4.3.4, 1.4.3.9
   H2O + O2 + L-Normetanephrine => NH3 + H2O2 + 3-Methoxy-4-hydroxyphenylglycolaldehyde  (cytosol)
   Genes: QQQ90885_1

21. L-Metanephrine:oxygen oxidoreductase (deaminating) (flavin-containing) (rxn03346_c0), EC 1.4.3.4, 1.4.3.9
   H2O + O2 + L-Metanephrine => H2O2 + Methanamine + 3-Methoxy-4-hydroxyphenylglycolaldehyde  (cytosol)
   Genes: QQQ90885_1

22. 3-Hydroxykynurenamine:oxygen oxidoreductase(deaminating)(flavin-containing) (rxn03358_c0), EC 1.4.3.4, 1.4.3.9
   O2 + 3-Hydroxykynurenamine => NH3 + H2O2 + Quinoline-4,8-diol  (cytosol)
   Genes: QQQ90885_1

23. 5-Hydroxykynurenamine:oxygen oxidoreductase(deaminating)(flavin-containing) (rxn03359_c0), EC 1.4.3.4, 1.4.3.9
   O2 + 5-Hydroxykynurenamine => NH3 + H2O2 + Quinoline-4,6-diol  (cytosol)
   Genes: QQQ90885_1

24. 3-Methylbutanol:NAD(P) oxidoreductase (rxn03955_c0), EC 1.1.1.1
   NAD + Isoamyl alcohol <=> H+ + NADH + 3-Methylbutanal  (cytosol)
   Genes: QQQ90558_1

25. 1-hydroxymethylnaphthalene:NAD+ oxidoreductase (rxn04726_c0), EC 1.1.1.1
   NAD + 1-Naphthalenemethanol <=> H+ + NADH + 1-Naphthaldehyde  (cytosol)
   Genes: QQQ90558_1

26. (2-naphthyl)methanol:NAD+ oxidoreductase (rxn04736_c0), EC 1.1.1.1
   NAD + (2-Naphthyl)methanol <=> H+ + NADH + 2-Naphthaldehyde  (cytosol)
   Genes: QQQ90558_1

27. Trichloroethanol:NAD+ oxidoreductase (rxn04908_c0), EC 1.1.1.1
   H+ + NADH + Chloral hydrate => H2O + NAD + Trichloroethanol  (cytosol)
   Genes: QQQ90558_1

28. alcophosphamide:NAD+ oxidoreductase (rxn11809_c0), EC 1.1.1.1
   H+ + NADH + Aldophosphamide <=> NAD + Alcophosphamide  (cytosol)
   Genes: QQQ90558_1

29. 2-phenyl-1,3-propanediol monocarbamate:NAD+ oxidoreductase (rxn11834_c0), EC 1.1.1.1
   NAD + 2-Phenyl-1,3-propanediol monocarbamate <=> H+ + NADH + 3-Carbamoyl-2-phenylpropionaldehyde  (cytosol)
   Genes: QQQ90558_1

30. 4-hydroxy-5-phenyltetrahydro-1,3-oxazin-2-one:NAD+ oxidoreductase (rxn11838_c0), EC 1.1.1.1
   NAD + 4-Hydroxy-5-phenyltetrahydro-1,3-oxazin-2-one <=> H+ + NADH + 5-Phenyl-1,3-oxazinane-2,4-dione  (cytosol)
   Genes: QQQ90558_1

31. didemethylcitalopram:oxygen oxidoreductase(deaminating)(flavin-containing) (rxn11875_c0), EC 1.4.3.4, 1.4.3.9
   H2O + O2 + Didemethylcitalopram => NH3 + H2O2 + Citalopram aldehyde  (cytosol)
   Genes: QQQ90885_1

32. Citalopram:oxygen oxidoreductase(deaminating)(flavin-containing) (rxn12038_c0), EC 1.4.3.4, 1.4.3.9
   H2O + O2 + Citalopram => H2O2 + Citalopram aldehyde + (CH3)2NH  (cytosol)
   Genes: QQQ90885_1

33. Demethylcitalopram:oxygen oxidoreductase(deaminating)(flavin-containing) (rxn12039_c0), EC 1.4.3.4, 1.4.3.9
   H2O + O2 + Demethylcitalopram => H2O2 + Methanamine + Citalopram aldehyde  (cytosol)
   Genes: QQQ90885_1

34. trans-3-Chloro-2-propene-1-ol:NAD+ oxidoreductase (rxn14054_c0), EC 1.1.1.1
   NAD + trans-3-Chloro-2-propene-1-ol <=> H+ + NADH + 3-Chloroallyl aldehyde  (cytosol)
   Genes: QQQ90558_1

35. cis-3-Chloro-2-propene-1-ol:NAD+ oxidoreductase (rxn14089_c0), EC 1.1.1.1
   NAD + cis-3-Chloro-2-propene-1-ol <=> H+ + NADH + cis-3-Chloroallyl aldehyde  (cytosol)
   Genes: QQQ90558_1

Genes: QQQ90558_1, QQQ89607_1, QQQ90282_1, QQQ90885_1